# Tetrahydromonapterin Biosynthesis (SMP0471731)

Organism: Pantoea agglomerans IG1
Category: Metabolite Pathway / Metabolic
Propagated by homology from SMP0002057

## Description
This pathway demonstrates the biosynthesis of tetrahydromonapterin in E.coli. However, it is still unclear about biological role of tetrahydromonapterin. GTP cyclohydrolase 1 generates formic acid and 7,8-dihydroneopterin 3'-triphosphate with cofactor GTP and water. 7,8-dihydroneopterin 3'-triphosphate is converted to dihydromonapterin-triphosphate by d-erythro-7,8-dihydroneopterin triphosphate epimerase (folX). Later, dihydromonapterin-triphosphate is hydroxylated to dihydromethysticin, and eventually form tetrahydromonapterin via dihydromonapterin reductase (folM) with cofactor NADPH.